A KEGG organism pathway
Organism: Microbulbifer thermotolerans (Prokaryotes > Bacteria > other Gammaproteobacteria > Microbulbifer)
Projected from a reference pathway through KEGG orthologs, so not all of it need apply to this organism.

Reaction sequence 1 (genes listed for only part of it):
1) Nitrate => Nitrite. Nitrite + Acceptor + H2O <=> Nitrate + Reduced acceptor (R00798, EC 1.7.99.-). Catalysed by nitrate reductase / nitrite oxidoreductase, alpha subunit: narZ (A3224_03920); nitrate reductase / nitrite oxidoreductase, beta subunit: narH (A3224_03925); nitrate reductase gamma subunit: A3224_03935. Alternatively: Nitrate + Hydroquinone <=> Nitrite + Quinone + H2O (R09497, EC 1.7.5.1). Catalysed by nitrate reductase / nitrite oxidoreductase, alpha subunit: narZ; nitrate reductase / nitrite oxidoreductase, beta subunit: narH; nitrate reductase gamma subunit: A3224_03935.
2) Nitrite => Ammonia. Reaction R00787 or R05712. No gene is listed for this step.

The pathway described above: Nitrogen cycle - Microbulbifer thermotolerans
KEGG pathway mthd01310
Class: Pathway map

This map is essentially the same as map00910 Nitrogen metabolism, but an emphasis here is how chemical compounds are transformed as a biogeochemical cycle and how different microorganisms are involved in specific transformation processes represented by KEGG module M numbers. They include: nitrogen fixation of converting atmospheric nitrogen to ammonia by diazotrophs, such as Rhizobium and Klebsiella, nitrification or oxidation of ammonia to nitrite and nitrate by denitrifying bacteria, such as Nitrosospira, denitrification or reduction of nitrate ultimately to molecular nitrogen by denitrifying bacteria, such as Pseudomonas, dissimilatory nitrate reduction from nitrate to ammonia by many bacteria including Enterobacteria, and annamox or anaerobic ammonium oxidation for conversion of nitrite and ammonium ion directly to molecular nitrogen by certain Planctomycetota. In the nitrogen cycle, eukaryotes are involved only in the energy-consuming assimilatory nitrate reduction. More details of organism groups responsible for each transformation step can be viewed from Taxonomy mapping.
